ecHuman-integrated (HanhanXioyoge/ECOMAP): Reactions with no subsystem (part 50 of 108)
Organism: Homo sapiens
26638 reactions and 2328 genes.

11800. MAR03431_EXP_4, EC 4.2.1.17, 1.1.1.35, 1.1.1.211, 1.3.8.7, 1.3.8.8, 1.3.8.9, 2.3.1.16
   (11Z,14Z,17Z)-eicosatrienoyl-CoA + 9 CoA + 6 FAD + 9 H2O + 9 NAD+ => 10 acetyl-CoA + 6 FADH2 + 9 H+ + 9 NADH  (mitochondria)
   Genes: HADHA

11801. MAR03431_EXP_5, EC 4.2.1.17, 1.1.1.35, 1.1.1.211, 1.3.8.7, 1.3.8.8, 1.3.8.9, 2.3.1.16
   (11Z,14Z,17Z)-eicosatrienoyl-CoA + 9 CoA + 6 FAD + 9 H2O + 9 NAD+ => 10 acetyl-CoA + 6 FADH2 + 9 H+ + 9 NADH  (mitochondria)
   Genes: ACADL

11802. MAR03431_EXP_6, EC 4.2.1.17, 1.1.1.35, 1.1.1.211, 1.3.8.7, 1.3.8.8, 1.3.8.9, 2.3.1.16
   (11Z,14Z,17Z)-eicosatrienoyl-CoA + 9 CoA + 6 FAD + 9 H2O + 9 NAD+ => 10 acetyl-CoA + 6 FADH2 + 9 H+ + 9 NADH  (mitochondria)
   Genes: ACADM

11803. MAR03431_EXP_7, EC 4.2.1.17, 1.1.1.35, 1.1.1.211, 1.3.8.7, 1.3.8.8, 1.3.8.9, 2.3.1.16
   (11Z,14Z,17Z)-eicosatrienoyl-CoA + 9 CoA + 6 FAD + 9 H2O + 9 NAD+ => 10 acetyl-CoA + 6 FADH2 + 9 H+ + 9 NADH  (mitochondria)
   Genes: ECHS1

11804. MAR03431_EXP_8, EC 4.2.1.17, 1.1.1.35, 1.1.1.211, 1.3.8.7, 1.3.8.8, 1.3.8.9, 2.3.1.16
   (11Z,14Z,17Z)-eicosatrienoyl-CoA + 9 CoA + 6 FAD + 9 H2O + 9 NAD+ => 10 acetyl-CoA + 6 FADH2 + 9 H+ + 9 NADH  (mitochondria)
   Genes: HADHB

11805. MAR03431_EXP_9, EC 4.2.1.17, 1.1.1.35, 1.1.1.211, 1.3.8.7, 1.3.8.8, 1.3.8.9, 2.3.1.16
   (11Z,14Z,17Z)-eicosatrienoyl-CoA + 9 CoA + 6 FAD + 9 H2O + 9 NAD+ => 10 acetyl-CoA + 6 FADH2 + 9 H+ + 9 NADH  (mitochondria)
   Genes: HADH

11806. MAR02738_EXP_1, EC 2.3.1.7
   13,16,19-docosatrienoyl-CoA + L-carnitine => 13,16,19-docosatrienoylcarnitine + CoA  (mitochondria)
   Genes: CRAT

11807. (reversible), EC 2.3.1.7
   13,16,19-docosatrienoylcarnitine + CoA => 13,16,19-docosatrienoyl-CoA + L-carnitine  (mitochondria)
   Genes: CRAT

11808. MAR02738_EXP_2, EC 2.3.1.7
   13,16,19-docosatrienoyl-CoA + L-carnitine => 13,16,19-docosatrienoylcarnitine + CoA  (mitochondria)
   Genes: CPT2

11809. (reversible), EC 2.3.1.7
   13,16,19-docosatrienoylcarnitine + CoA => 13,16,19-docosatrienoyl-CoA + L-carnitine  (mitochondria)
   Genes: CPT2

11810. MAR03432_EXP_1, EC 4.2.1.17, 1.1.1.35, 1.1.1.211, 1.3.8.7, 1.3.8.8, 1.3.8.9, 2.3.1.16
   13,16,19-docosatrienoyl-CoA + 10 CoA + 7 FAD + 10 H2O + 10 NAD+ => 11 acetyl-CoA + 7 FADH2 + 10 H+ + 10 NADH  (mitochondria)
   Genes: ACAA1

11811. MAR03432_EXP_10, EC 4.2.1.17, 1.1.1.35, 1.1.1.211, 1.3.8.7, 1.3.8.8, 1.3.8.9, 2.3.1.16
   13,16,19-docosatrienoyl-CoA + 10 CoA + 7 FAD + 10 H2O + 10 NAD+ => 11 acetyl-CoA + 7 FADH2 + 10 H+ + 10 NADH  (mitochondria)
   Genes: ACAA2

11812. MAR03432_EXP_11, EC 4.2.1.17, 1.1.1.35, 1.1.1.211, 1.3.8.7, 1.3.8.8, 1.3.8.9, 2.3.1.16
   13,16,19-docosatrienoyl-CoA + 10 CoA + 7 FAD + 10 H2O + 10 NAD+ => 11 acetyl-CoA + 7 FADH2 + 10 H+ + 10 NADH  (mitochondria)
   Genes: ACAD9

11813. MAR03432_EXP_2, EC 4.2.1.17, 1.1.1.35, 1.1.1.211, 1.3.8.7, 1.3.8.8, 1.3.8.9, 2.3.1.16
   13,16,19-docosatrienoyl-CoA + 10 CoA + 7 FAD + 10 H2O + 10 NAD+ => 11 acetyl-CoA + 7 FADH2 + 10 H+ + 10 NADH  (mitochondria)
   Genes: HSD17B10

11814. MAR03432_EXP_3, EC 4.2.1.17, 1.1.1.35, 1.1.1.211, 1.3.8.7, 1.3.8.8, 1.3.8.9, 2.3.1.16
   13,16,19-docosatrienoyl-CoA + 10 CoA + 7 FAD + 10 H2O + 10 NAD+ => 11 acetyl-CoA + 7 FADH2 + 10 H+ + 10 NADH  (mitochondria)
   Genes: ACADVL

11815. MAR03432_EXP_4, EC 4.2.1.17, 1.1.1.35, 1.1.1.211, 1.3.8.7, 1.3.8.8, 1.3.8.9, 2.3.1.16
   13,16,19-docosatrienoyl-CoA + 10 CoA + 7 FAD + 10 H2O + 10 NAD+ => 11 acetyl-CoA + 7 FADH2 + 10 H+ + 10 NADH  (mitochondria)
   Genes: HADHA

11816. MAR03432_EXP_5, EC 4.2.1.17, 1.1.1.35, 1.1.1.211, 1.3.8.7, 1.3.8.8, 1.3.8.9, 2.3.1.16
   13,16,19-docosatrienoyl-CoA + 10 CoA + 7 FAD + 10 H2O + 10 NAD+ => 11 acetyl-CoA + 7 FADH2 + 10 H+ + 10 NADH  (mitochondria)
   Genes: ACADL

11817. MAR03432_EXP_6, EC 4.2.1.17, 1.1.1.35, 1.1.1.211, 1.3.8.7, 1.3.8.8, 1.3.8.9, 2.3.1.16
   13,16,19-docosatrienoyl-CoA + 10 CoA + 7 FAD + 10 H2O + 10 NAD+ => 11 acetyl-CoA + 7 FADH2 + 10 H+ + 10 NADH  (mitochondria)
   Genes: ACADM

11818. MAR03432_EXP_7, EC 4.2.1.17, 1.1.1.35, 1.1.1.211, 1.3.8.7, 1.3.8.8, 1.3.8.9, 2.3.1.16
   13,16,19-docosatrienoyl-CoA + 10 CoA + 7 FAD + 10 H2O + 10 NAD+ => 11 acetyl-CoA + 7 FADH2 + 10 H+ + 10 NADH  (mitochondria)
   Genes: ECHS1

11819. MAR03432_EXP_8, EC 4.2.1.17, 1.1.1.35, 1.1.1.211, 1.3.8.7, 1.3.8.8, 1.3.8.9, 2.3.1.16
   13,16,19-docosatrienoyl-CoA + 10 CoA + 7 FAD + 10 H2O + 10 NAD+ => 11 acetyl-CoA + 7 FADH2 + 10 H+ + 10 NADH  (mitochondria)
   Genes: HADHB

11820. MAR03432_EXP_9, EC 4.2.1.17, 1.1.1.35, 1.1.1.211, 1.3.8.7, 1.3.8.8, 1.3.8.9, 2.3.1.16
   13,16,19-docosatrienoyl-CoA + 10 CoA + 7 FAD + 10 H2O + 10 NAD+ => 11 acetyl-CoA + 7 FADH2 + 10 H+ + 10 NADH  (mitochondria)
   Genes: HADH

11821. MAR02741_EXP_1, EC 2.3.1.7
   10,13,16,19-docosatetraenoyl-CoA + L-carnitine => 10,13,16,19-docosatetraenoylcarnitine + CoA  (mitochondria)
   Genes: CRAT

11822. (reversible), EC 2.3.1.7
   10,13,16,19-docosatetraenoylcarnitine + CoA => 10,13,16,19-docosatetraenoyl-CoA + L-carnitine  (mitochondria)
   Genes: CRAT

11823. MAR02741_EXP_2, EC 2.3.1.7
   10,13,16,19-docosatetraenoyl-CoA + L-carnitine => 10,13,16,19-docosatetraenoylcarnitine + CoA  (mitochondria)
   Genes: CPT2

11824. (reversible), EC 2.3.1.7
   10,13,16,19-docosatetraenoylcarnitine + CoA => 10,13,16,19-docosatetraenoyl-CoA + L-carnitine  (mitochondria)
   Genes: CPT2

11825. MAR03433_EXP_1, EC 4.2.1.17, 1.1.1.35, 1.1.1.211, 1.3.8.7, 1.3.8.8, 1.3.8.9, 2.3.1.16
   10,13,16,19-docosatetraenoyl-CoA + 10 CoA + 6 FAD + 10 H2O + 10 NAD+ => 11 acetyl-CoA + 6 FADH2 + 10 H+ + 10 NADH  (mitochondria)
   Genes: ACAA1

11826. MAR03433_EXP_10, EC 4.2.1.17, 1.1.1.35, 1.1.1.211, 1.3.8.7, 1.3.8.8, 1.3.8.9, 2.3.1.16
   10,13,16,19-docosatetraenoyl-CoA + 10 CoA + 6 FAD + 10 H2O + 10 NAD+ => 11 acetyl-CoA + 6 FADH2 + 10 H+ + 10 NADH  (mitochondria)
   Genes: ACAA2

11827. MAR03433_EXP_11, EC 4.2.1.17, 1.1.1.35, 1.1.1.211, 1.3.8.7, 1.3.8.8, 1.3.8.9, 2.3.1.16
   10,13,16,19-docosatetraenoyl-CoA + 10 CoA + 6 FAD + 10 H2O + 10 NAD+ => 11 acetyl-CoA + 6 FADH2 + 10 H+ + 10 NADH  (mitochondria)
   Genes: ACAD9

11828. MAR03433_EXP_2, EC 4.2.1.17, 1.1.1.35, 1.1.1.211, 1.3.8.7, 1.3.8.8, 1.3.8.9, 2.3.1.16
   10,13,16,19-docosatetraenoyl-CoA + 10 CoA + 6 FAD + 10 H2O + 10 NAD+ => 11 acetyl-CoA + 6 FADH2 + 10 H+ + 10 NADH  (mitochondria)
   Genes: HSD17B10

11829. MAR03433_EXP_3, EC 4.2.1.17, 1.1.1.35, 1.1.1.211, 1.3.8.7, 1.3.8.8, 1.3.8.9, 2.3.1.16
   10,13,16,19-docosatetraenoyl-CoA + 10 CoA + 6 FAD + 10 H2O + 10 NAD+ => 11 acetyl-CoA + 6 FADH2 + 10 H+ + 10 NADH  (mitochondria)
   Genes: ACADVL

11830. MAR03433_EXP_4, EC 4.2.1.17, 1.1.1.35, 1.1.1.211, 1.3.8.7, 1.3.8.8, 1.3.8.9, 2.3.1.16
   10,13,16,19-docosatetraenoyl-CoA + 10 CoA + 6 FAD + 10 H2O + 10 NAD+ => 11 acetyl-CoA + 6 FADH2 + 10 H+ + 10 NADH  (mitochondria)
   Genes: HADHA

11831. MAR03433_EXP_5, EC 4.2.1.17, 1.1.1.35, 1.1.1.211, 1.3.8.7, 1.3.8.8, 1.3.8.9, 2.3.1.16
   10,13,16,19-docosatetraenoyl-CoA + 10 CoA + 6 FAD + 10 H2O + 10 NAD+ => 11 acetyl-CoA + 6 FADH2 + 10 H+ + 10 NADH  (mitochondria)
   Genes: ACADL

11832. MAR03433_EXP_6, EC 4.2.1.17, 1.1.1.35, 1.1.1.211, 1.3.8.7, 1.3.8.8, 1.3.8.9, 2.3.1.16
   10,13,16,19-docosatetraenoyl-CoA + 10 CoA + 6 FAD + 10 H2O + 10 NAD+ => 11 acetyl-CoA + 6 FADH2 + 10 H+ + 10 NADH  (mitochondria)
   Genes: ACADM

11833. MAR03433_EXP_7, EC 4.2.1.17, 1.1.1.35, 1.1.1.211, 1.3.8.7, 1.3.8.8, 1.3.8.9, 2.3.1.16
   10,13,16,19-docosatetraenoyl-CoA + 10 CoA + 6 FAD + 10 H2O + 10 NAD+ => 11 acetyl-CoA + 6 FADH2 + 10 H+ + 10 NADH  (mitochondria)
   Genes: ECHS1

11834. MAR03433_EXP_8, EC 4.2.1.17, 1.1.1.35, 1.1.1.211, 1.3.8.7, 1.3.8.8, 1.3.8.9, 2.3.1.16
   10,13,16,19-docosatetraenoyl-CoA + 10 CoA + 6 FAD + 10 H2O + 10 NAD+ => 11 acetyl-CoA + 6 FADH2 + 10 H+ + 10 NADH  (mitochondria)
   Genes: HADHB

11835. MAR03433_EXP_9, EC 4.2.1.17, 1.1.1.35, 1.1.1.211, 1.3.8.7, 1.3.8.8, 1.3.8.9, 2.3.1.16
   10,13,16,19-docosatetraenoyl-CoA + 10 CoA + 6 FAD + 10 H2O + 10 NAD+ => 11 acetyl-CoA + 6 FADH2 + 10 H+ + 10 NADH  (mitochondria)
   Genes: HADH

11836. (reversible), EC 2.3.1.7
   gamma-linolenoyl-CoA + L-carnitine => CoA + gamma-linolenoylcarnitine  (mitochondria)
   Genes: CRAT

11837. MAR02750_EXP_1, EC 2.3.1.7
   CoA + gamma-linolenoylcarnitine => gamma-linolenoyl-CoA + L-carnitine  (mitochondria)
   Genes: CRAT

11838. Beta Oxidation of Fatty Acid, EC 4.2.1.74
   5 CoA + gamma-linolenoyl-CoA + 5 H2O + 5 NAD+ + 2 O2 => 5 acetyl-CoA + 5 H+ + 2 H2O2 + 5 NADH + octanoyl-CoA  (mitochondria)
   Genes: ACADM

11839. Beta Oxidation of Fatty Acid, EC 4.2.1.74
   5 CoA + gamma-linolenoyl-CoA + 5 H2O + 5 NAD+ + 2 O2 => 5 acetyl-CoA + 5 H+ + 2 H2O2 + 5 NADH + octanoyl-CoA  (mitochondria)
   Genes: ACADS

11840. (reversible), EC 2.3.1.7
   gamma-linolenoyl-CoA + L-carnitine => CoA + gamma-linolenoylcarnitine  (mitochondria)
   Genes: CPT2

11841. MAR02750_EXP_2, EC 2.3.1.7
   CoA + gamma-linolenoylcarnitine => gamma-linolenoyl-CoA + L-carnitine  (mitochondria)
   Genes: CPT2

11842. MAR03452_EXP_1, EC 1.3.8.7, 1.3.8.8, 1.3.8.9, 1.3.99.-
   FAD + gamma-linolenoyl-CoA => (2E,6Z,9Z,12Z)-octadecatetraenoyl-CoA + FADH2  (mitochondria)
   Genes: ACADVL

11843. MAR03453, EC 4.2.1.17
   (2E,6Z,9Z,12Z)-octadecatetraenoyl-CoA + H2O => 3(S)-hydroxy-(6Z,9Z,12Z)-octadecatrienoyl-CoA  (mitochondria)
   Genes: HADHA

11844. MAR03452_EXP_2, EC 1.3.8.7, 1.3.8.8, 1.3.8.9, 1.3.99.-
   FAD + gamma-linolenoyl-CoA => (2E,6Z,9Z,12Z)-octadecatetraenoyl-CoA + FADH2  (mitochondria)
   Genes: ACADL

11845. MAR03452_EXP_3, EC 1.3.8.7, 1.3.8.8, 1.3.8.9, 1.3.99.-
   FAD + gamma-linolenoyl-CoA => (2E,6Z,9Z,12Z)-octadecatetraenoyl-CoA + FADH2  (mitochondria)
   Genes: ACADM

11846. MAR03452_EXP_4, EC 1.3.8.7, 1.3.8.8, 1.3.8.9, 1.3.99.-
   FAD + gamma-linolenoyl-CoA => (2E,6Z,9Z,12Z)-octadecatetraenoyl-CoA + FADH2  (mitochondria)
   Genes: ACAD9

11847. (reversible), EC 2.3.1.7
   dihomo-gamma-linolenoyl-CoA + L-carnitine => CoA + eicosatrienoylcarnitine  (mitochondria)
   Genes: CRAT

11848. MAR02754_EXP_1, EC 2.3.1.7
   CoA + eicosatrienoylcarnitine => dihomo-gamma-linolenoyl-CoA + L-carnitine  (mitochondria)
   Genes: CRAT

11849. Beta Oxidation of Fatty Acid, EC 4.2.1.74
   CoA + dihomo-gamma-linolenoyl-CoA + FAD + H2O + NAD+ => acetyl-CoA + FADH2 + gamma-linolenoyl-CoA + H+ + NADH  (mitochondria)
   Genes: ACADM

11850. Beta Oxidation of Fatty Acid, EC 4.2.1.74
   CoA + dihomo-gamma-linolenoyl-CoA + FAD + H2O + NAD+ => acetyl-CoA + FADH2 + gamma-linolenoyl-CoA + H+ + NADH  (mitochondria)
   Genes: ACADS

11851. (reversible), EC 2.3.1.7
   dihomo-gamma-linolenoyl-CoA + L-carnitine => CoA + eicosatrienoylcarnitine  (mitochondria)
   Genes: CPT2

11852. MAR02754_EXP_2, EC 2.3.1.7
   CoA + eicosatrienoylcarnitine => dihomo-gamma-linolenoyl-CoA + L-carnitine  (mitochondria)
   Genes: CPT2

11853. MAR03448_EXP_1, EC 1.3.8.7, 1.3.8.8, 1.3.8.9, 1.3.99.-
   dihomo-gamma-linolenoyl-CoA + FAD => FADH2 + trans-2-cis,cis,cis-8,11,14-eicosatetraenoyl-CoA  (mitochondria)
   Genes: ACADVL

11854. MAR03448_EXP_2, EC 1.3.8.7, 1.3.8.8, 1.3.8.9, 1.3.99.-
   dihomo-gamma-linolenoyl-CoA + FAD => FADH2 + trans-2-cis,cis,cis-8,11,14-eicosatetraenoyl-CoA  (mitochondria)
   Genes: ACADL

11855. MAR03448_EXP_3, EC 1.3.8.7, 1.3.8.8, 1.3.8.9, 1.3.99.-
   dihomo-gamma-linolenoyl-CoA + FAD => FADH2 + trans-2-cis,cis,cis-8,11,14-eicosatetraenoyl-CoA  (mitochondria)
   Genes: ACADM

11856. MAR03448_EXP_4, EC 1.3.8.7, 1.3.8.8, 1.3.8.9, 1.3.99.-
   dihomo-gamma-linolenoyl-CoA + FAD => FADH2 + trans-2-cis,cis,cis-8,11,14-eicosatetraenoyl-CoA  (mitochondria)
   Genes: ACAD9

11857. MAR02761_EXP_1, EC 2.3.1.7
   (7Z,10Z,13Z,16Z)-docosatetraenoyl-CoA + L-carnitine => CoA + ocosatetraenoylcarnitine  (mitochondria)
   Genes: CRAT

11858. (reversible), EC 2.3.1.7
   CoA + ocosatetraenoylcarnitine => (7Z,10Z,13Z,16Z)-docosatetraenoyl-CoA + L-carnitine  (mitochondria)
   Genes: CRAT

11859. Beta Oxidation of Long Chain Fatty Acid, EC 4.2.1.74
   (7Z,10Z,13Z,16Z)-docosatetraenoyl-CoA + CoA + FAD + H2O + NAD+ => acetyl-CoA + arachidonyl-CoA + FADH2 + H+ + NADH  (mitochondria)
   Genes: ACADM

11860. Beta Oxidation of Long Chain Fatty Acid, EC 4.2.1.74
   (7Z,10Z,13Z,16Z)-docosatetraenoyl-CoA + CoA + FAD + H2O + NAD+ => acetyl-CoA + arachidonyl-CoA + FADH2 + H+ + NADH  (mitochondria)
   Genes: ACADS

11861. MAR02761_EXP_2, EC 2.3.1.7
   (7Z,10Z,13Z,16Z)-docosatetraenoyl-CoA + L-carnitine => CoA + ocosatetraenoylcarnitine  (mitochondria)
   Genes: CPT2

11862. (reversible), EC 2.3.1.7
   CoA + ocosatetraenoylcarnitine => (7Z,10Z,13Z,16Z)-docosatetraenoyl-CoA + L-carnitine  (mitochondria)
   Genes: CPT2

11863. MAR03421_EXP_1, EC 4.2.1.17, 1.1.1.35, 1.1.1.211, 1.3.8.7, 1.3.8.8, 1.3.8.9, 2.3.1.16
   (7Z,10Z,13Z,16Z)-docosatetraenoyl-CoA + 10 CoA + 6 FAD + 10 H2O + 10 NAD+ => 11 acetyl-CoA + 6 FADH2 + 10 H+ + 10 NADH  (mitochondria)
   Genes: ACAA1

11864. MAR03421_EXP_10, EC 4.2.1.17, 1.1.1.35, 1.1.1.211, 1.3.8.7, 1.3.8.8, 1.3.8.9, 2.3.1.16
   (7Z,10Z,13Z,16Z)-docosatetraenoyl-CoA + 10 CoA + 6 FAD + 10 H2O + 10 NAD+ => 11 acetyl-CoA + 6 FADH2 + 10 H+ + 10 NADH  (mitochondria)
   Genes: ACAA2

11865. MAR03421_EXP_11, EC 4.2.1.17, 1.1.1.35, 1.1.1.211, 1.3.8.7, 1.3.8.8, 1.3.8.9, 2.3.1.16
   (7Z,10Z,13Z,16Z)-docosatetraenoyl-CoA + 10 CoA + 6 FAD + 10 H2O + 10 NAD+ => 11 acetyl-CoA + 6 FADH2 + 10 H+ + 10 NADH  (mitochondria)
   Genes: ACAD9

11866. MAR03421_EXP_2, EC 4.2.1.17, 1.1.1.35, 1.1.1.211, 1.3.8.7, 1.3.8.8, 1.3.8.9, 2.3.1.16
   (7Z,10Z,13Z,16Z)-docosatetraenoyl-CoA + 10 CoA + 6 FAD + 10 H2O + 10 NAD+ => 11 acetyl-CoA + 6 FADH2 + 10 H+ + 10 NADH  (mitochondria)
   Genes: HSD17B10

11867. MAR03421_EXP_3, EC 4.2.1.17, 1.1.1.35, 1.1.1.211, 1.3.8.7, 1.3.8.8, 1.3.8.9, 2.3.1.16
   (7Z,10Z,13Z,16Z)-docosatetraenoyl-CoA + 10 CoA + 6 FAD + 10 H2O + 10 NAD+ => 11 acetyl-CoA + 6 FADH2 + 10 H+ + 10 NADH  (mitochondria)
   Genes: ACADVL

11868. MAR03421_EXP_4, EC 4.2.1.17, 1.1.1.35, 1.1.1.211, 1.3.8.7, 1.3.8.8, 1.3.8.9, 2.3.1.16
   (7Z,10Z,13Z,16Z)-docosatetraenoyl-CoA + 10 CoA + 6 FAD + 10 H2O + 10 NAD+ => 11 acetyl-CoA + 6 FADH2 + 10 H+ + 10 NADH  (mitochondria)
   Genes: HADHA

11869. MAR03421_EXP_5, EC 4.2.1.17, 1.1.1.35, 1.1.1.211, 1.3.8.7, 1.3.8.8, 1.3.8.9, 2.3.1.16
   (7Z,10Z,13Z,16Z)-docosatetraenoyl-CoA + 10 CoA + 6 FAD + 10 H2O + 10 NAD+ => 11 acetyl-CoA + 6 FADH2 + 10 H+ + 10 NADH  (mitochondria)
   Genes: ACADL

11870. MAR03421_EXP_6, EC 4.2.1.17, 1.1.1.35, 1.1.1.211, 1.3.8.7, 1.3.8.8, 1.3.8.9, 2.3.1.16
   (7Z,10Z,13Z,16Z)-docosatetraenoyl-CoA + 10 CoA + 6 FAD + 10 H2O + 10 NAD+ => 11 acetyl-CoA + 6 FADH2 + 10 H+ + 10 NADH  (mitochondria)
   Genes: ACADM

11871. MAR03421_EXP_7, EC 4.2.1.17, 1.1.1.35, 1.1.1.211, 1.3.8.7, 1.3.8.8, 1.3.8.9, 2.3.1.16
   (7Z,10Z,13Z,16Z)-docosatetraenoyl-CoA + 10 CoA + 6 FAD + 10 H2O + 10 NAD+ => 11 acetyl-CoA + 6 FADH2 + 10 H+ + 10 NADH  (mitochondria)
   Genes: ECHS1

11872. MAR03421_EXP_8, EC 4.2.1.17, 1.1.1.35, 1.1.1.211, 1.3.8.7, 1.3.8.8, 1.3.8.9, 2.3.1.16
   (7Z,10Z,13Z,16Z)-docosatetraenoyl-CoA + 10 CoA + 6 FAD + 10 H2O + 10 NAD+ => 11 acetyl-CoA + 6 FADH2 + 10 H+ + 10 NADH  (mitochondria)
   Genes: HADHB

11873. MAR03421_EXP_9, EC 4.2.1.17, 1.1.1.35, 1.1.1.211, 1.3.8.7, 1.3.8.8, 1.3.8.9, 2.3.1.16
   (7Z,10Z,13Z,16Z)-docosatetraenoyl-CoA + 10 CoA + 6 FAD + 10 H2O + 10 NAD+ => 11 acetyl-CoA + 6 FADH2 + 10 H+ + 10 NADH  (mitochondria)
   Genes: HADH

11874. MAR02766_EXP_1, EC 2.3.1.7
   (4Z,7Z,10Z,13Z,16Z)-docosapentaenoyl-CoA + L-carnitine => (4Z,7Z,10Z,13Z,16Z)-docosapentaenoylcarnitine + CoA  (mitochondria)
   Genes: CRAT

11875. (reversible), EC 2.3.1.7
   (4Z,7Z,10Z,13Z,16Z)-docosapentaenoylcarnitine + CoA => (4Z,7Z,10Z,13Z,16Z)-docosapentaenoyl-CoA + L-carnitine  (mitochondria)
   Genes: CRAT

11876. MAR02766_EXP_2, EC 2.3.1.7
   (4Z,7Z,10Z,13Z,16Z)-docosapentaenoyl-CoA + L-carnitine => (4Z,7Z,10Z,13Z,16Z)-docosapentaenoylcarnitine + CoA  (mitochondria)
   Genes: CPT2

11877. (reversible), EC 2.3.1.7
   (4Z,7Z,10Z,13Z,16Z)-docosapentaenoylcarnitine + CoA => (4Z,7Z,10Z,13Z,16Z)-docosapentaenoyl-CoA + L-carnitine  (mitochondria)
   Genes: CPT2

11878. Fatty Acid Beta Oxidation (C22:5->C22:6), Mitochondrial
   (4Z,7Z,10Z,13Z,16Z)-docosapentaenoyl-CoA + FAD => FADH2 + 2,4,7,10,13,16-Docosahexenoyl Coenzyme A  (mitochondria)
   Genes: ACADVL

11879. Fatty Acid Beta Oxidation (C22:6->C22:5), Mitochondrial
   H+ + NADPH + 2,4,7,10,13,16-Docosahexenoyl Coenzyme A => NADP+ + 3,7,10,13,16-Docosapentenoyl Coenzyme A  (mitochondria)
   Genes: DECR1

11880. Isomerization (C22:5), Mitochondrial
   3,7,10,13,16-Docosapentenoyl Coenzyme A => 2,7,10,13,16-Docosapentenoyl Coenzyme A  (mitochondria)
   Genes: ECI1

11881. Fatty Acid Beta Oxidation (C22:5->C20:4), Mitochondrial
   CoA + H2O + NAD+ + 2,7,10,13,16-Docosapentenoyl Coenzyme A => acetyl-CoA + H+ + NADH + 5,8,11,14-Eicosatetraenoyl Coenzyme A  (mitochondria)
   Genes: HADHA and HADHB

11882. Fatty Acid Beta Oxidation (C20:4->C18:4), Mitochondrial
   CoA + FAD + H2O + NAD+ + 5,8,11,14-Eicosatetraenoyl Coenzyme A => acetyl-CoA + FADH2 + H+ + NADH + 3,6,9,12-Octadecatetraenoyl Coenzyme A  (mitochondria)
   Genes: ACADVL and HADHA and HADHB

11883. Isomerization of (C18:4), Mitochondrial
   3,6,9,12-Octadecatetraenoyl Coenzyme A => 2,6,9,12-Octadecatetraenoyl Coenzyme A  (mitochondria)
   Genes: ECI1

11884. Fatty Acid Beta Oxidation (C18:4->C16:3), Mitochondrial
   CoA + H2O + NAD+ + 2,6,9,12-Octadecatetraenoyl Coenzyme A => (4Z,7Z,10Z)-hexadecatrienoyl-CoA + acetyl-CoA + H+ + NADH  (mitochondria)
   Genes: HADHA and HADHB

11885. MAR03456_EXP_2, EC 1.3.8.7, 1.3.8.8, 1.3.8.9, 1.3.99.-
   (4Z,7Z,10Z)-hexadecatrienoyl-CoA + O2 => (2E,4Z,7Z,10Z)-hexadecatetraenoyl-CoA + H2O2  (mitochondria)
   Genes: ACADL

11886. MAR03456_EXP_3, EC 1.3.8.7, 1.3.8.8, 1.3.8.9, 1.3.99.-
   (4Z,7Z,10Z)-hexadecatrienoyl-CoA + O2 => (2E,4Z,7Z,10Z)-hexadecatetraenoyl-CoA + H2O2  (mitochondria)
   Genes: ACADM

11887. MAR03456_EXP_4, EC 1.3.8.7, 1.3.8.8, 1.3.8.9, 1.3.99.-
   (4Z,7Z,10Z)-hexadecatrienoyl-CoA + O2 => (2E,4Z,7Z,10Z)-hexadecatetraenoyl-CoA + H2O2  (mitochondria)
   Genes: ACAD9

11888. MAR02770_EXP_1, EC 2.3.1.7
   (11Z,14Z)-eicosadienoyl-CoA + L-carnitine => CoA + eicosadienoylcarnitine  (mitochondria)
   Genes: CRAT

11889. (reversible), EC 2.3.1.7
   CoA + eicosadienoylcarnitine => (11Z,14Z)-eicosadienoyl-CoA + L-carnitine  (mitochondria)
   Genes: CRAT

11890. MAR02770_EXP_2, EC 2.3.1.7
   (11Z,14Z)-eicosadienoyl-CoA + L-carnitine => CoA + eicosadienoylcarnitine  (mitochondria)
   Genes: CPT2

11891. (reversible), EC 2.3.1.7
   CoA + eicosadienoylcarnitine => (11Z,14Z)-eicosadienoyl-CoA + L-carnitine  (mitochondria)
   Genes: CPT2

11892. MAR03423_EXP_1, EC 4.2.1.17, 1.1.1.35, 1.1.1.211, 1.3.8.7, 1.3.8.8, 1.3.8.9, 2.3.1.16
   (11Z,14Z)-eicosadienoyl-CoA + 9 CoA + 7 FAD + 9 H2O + 9 NAD+ => 10 acetyl-CoA + 7 FADH2 + 9 H+ + 9 NADH  (mitochondria)
   Genes: ACAA1

11893. MAR03423_EXP_10, EC 4.2.1.17, 1.1.1.35, 1.1.1.211, 1.3.8.7, 1.3.8.8, 1.3.8.9, 2.3.1.16
   (11Z,14Z)-eicosadienoyl-CoA + 9 CoA + 7 FAD + 9 H2O + 9 NAD+ => 10 acetyl-CoA + 7 FADH2 + 9 H+ + 9 NADH  (mitochondria)
   Genes: ACAA2

11894. MAR03423_EXP_11, EC 4.2.1.17, 1.1.1.35, 1.1.1.211, 1.3.8.7, 1.3.8.8, 1.3.8.9, 2.3.1.16
   (11Z,14Z)-eicosadienoyl-CoA + 9 CoA + 7 FAD + 9 H2O + 9 NAD+ => 10 acetyl-CoA + 7 FADH2 + 9 H+ + 9 NADH  (mitochondria)
   Genes: ACAD9

11895. MAR03423_EXP_2, EC 4.2.1.17, 1.1.1.35, 1.1.1.211, 1.3.8.7, 1.3.8.8, 1.3.8.9, 2.3.1.16
   (11Z,14Z)-eicosadienoyl-CoA + 9 CoA + 7 FAD + 9 H2O + 9 NAD+ => 10 acetyl-CoA + 7 FADH2 + 9 H+ + 9 NADH  (mitochondria)
   Genes: HSD17B10

11896. MAR03423_EXP_3, EC 4.2.1.17, 1.1.1.35, 1.1.1.211, 1.3.8.7, 1.3.8.8, 1.3.8.9, 2.3.1.16
   (11Z,14Z)-eicosadienoyl-CoA + 9 CoA + 7 FAD + 9 H2O + 9 NAD+ => 10 acetyl-CoA + 7 FADH2 + 9 H+ + 9 NADH  (mitochondria)
   Genes: ACADVL

11897. MAR03423_EXP_4, EC 4.2.1.17, 1.1.1.35, 1.1.1.211, 1.3.8.7, 1.3.8.8, 1.3.8.9, 2.3.1.16
   (11Z,14Z)-eicosadienoyl-CoA + 9 CoA + 7 FAD + 9 H2O + 9 NAD+ => 10 acetyl-CoA + 7 FADH2 + 9 H+ + 9 NADH  (mitochondria)
   Genes: HADHA

11898. MAR03423_EXP_5, EC 4.2.1.17, 1.1.1.35, 1.1.1.211, 1.3.8.7, 1.3.8.8, 1.3.8.9, 2.3.1.16
   (11Z,14Z)-eicosadienoyl-CoA + 9 CoA + 7 FAD + 9 H2O + 9 NAD+ => 10 acetyl-CoA + 7 FADH2 + 9 H+ + 9 NADH  (mitochondria)
   Genes: ACADL

11899. MAR03423_EXP_6, EC 4.2.1.17, 1.1.1.35, 1.1.1.211, 1.3.8.7, 1.3.8.8, 1.3.8.9, 2.3.1.16
   (11Z,14Z)-eicosadienoyl-CoA + 9 CoA + 7 FAD + 9 H2O + 9 NAD+ => 10 acetyl-CoA + 7 FADH2 + 9 H+ + 9 NADH  (mitochondria)
   Genes: ACADM

11900. MAR03423_EXP_7, EC 4.2.1.17, 1.1.1.35, 1.1.1.211, 1.3.8.7, 1.3.8.8, 1.3.8.9, 2.3.1.16
   (11Z,14Z)-eicosadienoyl-CoA + 9 CoA + 7 FAD + 9 H2O + 9 NAD+ => 10 acetyl-CoA + 7 FADH2 + 9 H+ + 9 NADH  (mitochondria)
   Genes: ECHS1

11901. MAR03423_EXP_8, EC 4.2.1.17, 1.1.1.35, 1.1.1.211, 1.3.8.7, 1.3.8.8, 1.3.8.9, 2.3.1.16
   (11Z,14Z)-eicosadienoyl-CoA + 9 CoA + 7 FAD + 9 H2O + 9 NAD+ => 10 acetyl-CoA + 7 FADH2 + 9 H+ + 9 NADH  (mitochondria)
   Genes: HADHB

11902. MAR03423_EXP_9, EC 4.2.1.17, 1.1.1.35, 1.1.1.211, 1.3.8.7, 1.3.8.8, 1.3.8.9, 2.3.1.16
   (11Z,14Z)-eicosadienoyl-CoA + 9 CoA + 7 FAD + 9 H2O + 9 NAD+ => 10 acetyl-CoA + 7 FADH2 + 9 H+ + 9 NADH  (mitochondria)
   Genes: HADH

11903. MAR02773_EXP_1, EC 2.3.1.7
   (13Z,16Z)-docosadienoyl-CoA + L-carnitine => (13Z,16Z)-docosadienoylcarnitine + CoA + H+  (mitochondria)
   Genes: CRAT

11904. (reversible), EC 2.3.1.7
   (13Z,16Z)-docosadienoylcarnitine + CoA + H+ => (13Z,16Z)-docosadienoyl-CoA + L-carnitine  (mitochondria)
   Genes: CRAT

11905. MAR02773_EXP_2, EC 2.3.1.7
   (13Z,16Z)-docosadienoyl-CoA + L-carnitine => (13Z,16Z)-docosadienoylcarnitine + CoA + H+  (mitochondria)
   Genes: CPT2

11906. (reversible), EC 2.3.1.7
   (13Z,16Z)-docosadienoylcarnitine + CoA + H+ => (13Z,16Z)-docosadienoyl-CoA + L-carnitine  (mitochondria)
   Genes: CPT2

11907. MAR03424_EXP_1, EC 4.2.1.17, 1.1.1.35, 1.1.1.211, 1.3.8.7, 1.3.8.8, 1.3.8.9, 2.3.1.16
   (13Z,16Z)-docosadienoyl-CoA + 10 CoA + 8 FAD + 10 H2O + 10 NAD+ => 11 acetyl-CoA + 8 FADH2 + 10 H+ + 10 NADH  (mitochondria)
   Genes: ACAA1

11908. MAR03424_EXP_10, EC 4.2.1.17, 1.1.1.35, 1.1.1.211, 1.3.8.7, 1.3.8.8, 1.3.8.9, 2.3.1.16
   (13Z,16Z)-docosadienoyl-CoA + 10 CoA + 8 FAD + 10 H2O + 10 NAD+ => 11 acetyl-CoA + 8 FADH2 + 10 H+ + 10 NADH  (mitochondria)
   Genes: ACAA2

11909. MAR03424_EXP_11, EC 4.2.1.17, 1.1.1.35, 1.1.1.211, 1.3.8.7, 1.3.8.8, 1.3.8.9, 2.3.1.16
   (13Z,16Z)-docosadienoyl-CoA + 10 CoA + 8 FAD + 10 H2O + 10 NAD+ => 11 acetyl-CoA + 8 FADH2 + 10 H+ + 10 NADH  (mitochondria)
   Genes: ACAD9

11910. MAR03424_EXP_2, EC 4.2.1.17, 1.1.1.35, 1.1.1.211, 1.3.8.7, 1.3.8.8, 1.3.8.9, 2.3.1.16
   (13Z,16Z)-docosadienoyl-CoA + 10 CoA + 8 FAD + 10 H2O + 10 NAD+ => 11 acetyl-CoA + 8 FADH2 + 10 H+ + 10 NADH  (mitochondria)
   Genes: HSD17B10

11911. MAR03424_EXP_3, EC 4.2.1.17, 1.1.1.35, 1.1.1.211, 1.3.8.7, 1.3.8.8, 1.3.8.9, 2.3.1.16
   (13Z,16Z)-docosadienoyl-CoA + 10 CoA + 8 FAD + 10 H2O + 10 NAD+ => 11 acetyl-CoA + 8 FADH2 + 10 H+ + 10 NADH  (mitochondria)
   Genes: ACADVL

11912. MAR03424_EXP_4, EC 4.2.1.17, 1.1.1.35, 1.1.1.211, 1.3.8.7, 1.3.8.8, 1.3.8.9, 2.3.1.16
   (13Z,16Z)-docosadienoyl-CoA + 10 CoA + 8 FAD + 10 H2O + 10 NAD+ => 11 acetyl-CoA + 8 FADH2 + 10 H+ + 10 NADH  (mitochondria)
   Genes: HADHA

11913. MAR03424_EXP_5, EC 4.2.1.17, 1.1.1.35, 1.1.1.211, 1.3.8.7, 1.3.8.8, 1.3.8.9, 2.3.1.16
   (13Z,16Z)-docosadienoyl-CoA + 10 CoA + 8 FAD + 10 H2O + 10 NAD+ => 11 acetyl-CoA + 8 FADH2 + 10 H+ + 10 NADH  (mitochondria)
   Genes: ACADL

11914. MAR03424_EXP_6, EC 4.2.1.17, 1.1.1.35, 1.1.1.211, 1.3.8.7, 1.3.8.8, 1.3.8.9, 2.3.1.16
   (13Z,16Z)-docosadienoyl-CoA + 10 CoA + 8 FAD + 10 H2O + 10 NAD+ => 11 acetyl-CoA + 8 FADH2 + 10 H+ + 10 NADH  (mitochondria)
   Genes: ACADM

11915. MAR03424_EXP_7, EC 4.2.1.17, 1.1.1.35, 1.1.1.211, 1.3.8.7, 1.3.8.8, 1.3.8.9, 2.3.1.16
   (13Z,16Z)-docosadienoyl-CoA + 10 CoA + 8 FAD + 10 H2O + 10 NAD+ => 11 acetyl-CoA + 8 FADH2 + 10 H+ + 10 NADH  (mitochondria)
   Genes: ECHS1

11916. MAR03424_EXP_8, EC 4.2.1.17, 1.1.1.35, 1.1.1.211, 1.3.8.7, 1.3.8.8, 1.3.8.9, 2.3.1.16
   (13Z,16Z)-docosadienoyl-CoA + 10 CoA + 8 FAD + 10 H2O + 10 NAD+ => 11 acetyl-CoA + 8 FADH2 + 10 H+ + 10 NADH  (mitochondria)
   Genes: HADHB

11917. MAR03424_EXP_9, EC 4.2.1.17, 1.1.1.35, 1.1.1.211, 1.3.8.7, 1.3.8.8, 1.3.8.9, 2.3.1.16
   (13Z,16Z)-docosadienoyl-CoA + 10 CoA + 8 FAD + 10 H2O + 10 NAD+ => 11 acetyl-CoA + 8 FADH2 + 10 H+ + 10 NADH  (mitochondria)
   Genes: HADH

11918. MAR02776_EXP_1, EC 2.3.1.7
   10,13,16-docosatrienoyl-CoA + L-carnitine => 10,13,16-docosatrienoylcarnitine + CoA  (mitochondria)
   Genes: CRAT

11919. (reversible), EC 2.3.1.7
   10,13,16-docosatrienoylcarnitine + CoA => 10,13,16-docosatrienoyl-CoA + L-carnitine  (mitochondria)
   Genes: CRAT

11920. MAR02776_EXP_2, EC 2.3.1.7
   10,13,16-docosatrienoyl-CoA + L-carnitine => 10,13,16-docosatrienoylcarnitine + CoA  (mitochondria)
   Genes: CPT2

11921. (reversible), EC 2.3.1.7
   10,13,16-docosatrienoylcarnitine + CoA => 10,13,16-docosatrienoyl-CoA + L-carnitine  (mitochondria)
   Genes: CPT2

11922. MAR03425_EXP_1, EC 4.2.1.17, 1.1.1.35, 1.1.1.211, 1.3.8.7, 1.3.8.8, 1.3.8.9, 2.3.1.16
   10,13,16-docosatrienoyl-CoA + 10 CoA + 7 FAD + 10 H2O + 10 NAD+ => 11 acetyl-CoA + 7 FADH2 + 10 H+ + 10 NADH  (mitochondria)
   Genes: ACAA1

11923. MAR03425_EXP_10, EC 4.2.1.17, 1.1.1.35, 1.1.1.211, 1.3.8.7, 1.3.8.8, 1.3.8.9, 2.3.1.16
   10,13,16-docosatrienoyl-CoA + 10 CoA + 7 FAD + 10 H2O + 10 NAD+ => 11 acetyl-CoA + 7 FADH2 + 10 H+ + 10 NADH  (mitochondria)
   Genes: ACAA2

11924. MAR03425_EXP_11, EC 4.2.1.17, 1.1.1.35, 1.1.1.211, 1.3.8.7, 1.3.8.8, 1.3.8.9, 2.3.1.16
   10,13,16-docosatrienoyl-CoA + 10 CoA + 7 FAD + 10 H2O + 10 NAD+ => 11 acetyl-CoA + 7 FADH2 + 10 H+ + 10 NADH  (mitochondria)
   Genes: ACAD9

11925. MAR03425_EXP_2, EC 4.2.1.17, 1.1.1.35, 1.1.1.211, 1.3.8.7, 1.3.8.8, 1.3.8.9, 2.3.1.16
   10,13,16-docosatrienoyl-CoA + 10 CoA + 7 FAD + 10 H2O + 10 NAD+ => 11 acetyl-CoA + 7 FADH2 + 10 H+ + 10 NADH  (mitochondria)
   Genes: HSD17B10

11926. MAR03425_EXP_3, EC 4.2.1.17, 1.1.1.35, 1.1.1.211, 1.3.8.7, 1.3.8.8, 1.3.8.9, 2.3.1.16
   10,13,16-docosatrienoyl-CoA + 10 CoA + 7 FAD + 10 H2O + 10 NAD+ => 11 acetyl-CoA + 7 FADH2 + 10 H+ + 10 NADH  (mitochondria)
   Genes: ACADVL

11927. MAR03425_EXP_4, EC 4.2.1.17, 1.1.1.35, 1.1.1.211, 1.3.8.7, 1.3.8.8, 1.3.8.9, 2.3.1.16
   10,13,16-docosatrienoyl-CoA + 10 CoA + 7 FAD + 10 H2O + 10 NAD+ => 11 acetyl-CoA + 7 FADH2 + 10 H+ + 10 NADH  (mitochondria)
   Genes: HADHA

11928. MAR03425_EXP_5, EC 4.2.1.17, 1.1.1.35, 1.1.1.211, 1.3.8.7, 1.3.8.8, 1.3.8.9, 2.3.1.16
   10,13,16-docosatrienoyl-CoA + 10 CoA + 7 FAD + 10 H2O + 10 NAD+ => 11 acetyl-CoA + 7 FADH2 + 10 H+ + 10 NADH  (mitochondria)
   Genes: ACADL

11929. MAR03425_EXP_6, EC 4.2.1.17, 1.1.1.35, 1.1.1.211, 1.3.8.7, 1.3.8.8, 1.3.8.9, 2.3.1.16
   10,13,16-docosatrienoyl-CoA + 10 CoA + 7 FAD + 10 H2O + 10 NAD+ => 11 acetyl-CoA + 7 FADH2 + 10 H+ + 10 NADH  (mitochondria)
   Genes: ACADM

11930. MAR03425_EXP_7, EC 4.2.1.17, 1.1.1.35, 1.1.1.211, 1.3.8.7, 1.3.8.8, 1.3.8.9, 2.3.1.16
   10,13,16-docosatrienoyl-CoA + 10 CoA + 7 FAD + 10 H2O + 10 NAD+ => 11 acetyl-CoA + 7 FADH2 + 10 H+ + 10 NADH  (mitochondria)
   Genes: ECHS1

11931. MAR03425_EXP_8, EC 4.2.1.17, 1.1.1.35, 1.1.1.211, 1.3.8.7, 1.3.8.8, 1.3.8.9, 2.3.1.16
   10,13,16-docosatrienoyl-CoA + 10 CoA + 7 FAD + 10 H2O + 10 NAD+ => 11 acetyl-CoA + 7 FADH2 + 10 H+ + 10 NADH  (mitochondria)
   Genes: HADHB

11932. MAR03425_EXP_9, EC 4.2.1.17, 1.1.1.35, 1.1.1.211, 1.3.8.7, 1.3.8.8, 1.3.8.9, 2.3.1.16
   10,13,16-docosatrienoyl-CoA + 10 CoA + 7 FAD + 10 H2O + 10 NAD+ => 11 acetyl-CoA + 7 FADH2 + 10 H+ + 10 NADH  (mitochondria)
   Genes: HADH

11933. MAR03519
   4(R),8-dimethyl-nonanoyl-CoA + L-carnitine => 4,8-dimethylnonanoylcarnitine + CoA  (mitochondria)

11934. (reversible)
   4,8-dimethylnonanoylcarnitine + CoA => 4(R),8-dimethyl-nonanoyl-CoA + L-carnitine  (mitochondria)

11935. MAR03522_EXP_1, EC 1.3.8.7, 1.3.8.8
   4(R),8-dimethyl-nonanoyl-CoA + FAD => 4(R),8-dimethyl-trans-2-nonenoyl-CoA + FADH2  (mitochondria)
   Genes: ACADL

11936. MAR03523_EXP_1, EC 4.2.1.17
   4(R),8-dimethyl-trans-2-nonenoyl-CoA + H2O => 3(S)-hydroxy-4(R),8-dimethyl-nonanoyl-CoA  (mitochondria)
   Genes: HADHA

11937. MAR03524, EC 1.1.1.35, 1.1.1.211
   3(S)-hydroxy-4(R),8-dimethyl-nonanoyl-CoA + NAD+ => 3-oxo-4(R),8-dimethyl-nonanoyl-CoA + H+ + NADH  (mitochondria)
   Genes: HSD17B10 and HADHA and HADH

11938. MAR03525, EC 2.3.1.16, 1.1.1.211
   3-oxo-4(R),8-dimethyl-nonanoyl-CoA + CoA => 2(R),6-dimethyl-heptanoyl-CoA + acetyl-CoA  (mitochondria)
   Genes: HADHA and HADHB and ACAA2

11939. MAR03526, EC 5.1.99.4
   2(R),6-dimethyl-heptanoyl-CoA => 2(S),6-dimethyl-heptanoyl-CoA  (mitochondria)
   Genes: AMACR

11940. MAR03527_EXP_1, EC 1.3.8.7, 1.3.8.8
   2(S),6-dimethyl-heptanoyl-CoA + FAD => 2,6-dimethyl-trans-2-heptenoyl-CoA + FADH2  (mitochondria)
   Genes: ACADL

11941. MAR03528_EXP_1, EC 4.2.1.17
   2,6-dimethyl-trans-2-heptenoyl-CoA + H2O => 3(S)-hydroxy-2(S),6-dimethyl-heptanoyl-CoA  (mitochondria)
   Genes: HADHA

11942. MAR03529, EC 1.1.1.35, 1.1.1.211
   3(S)-hydroxy-2(S),6-dimethyl-heptanoyl-CoA + NAD+ => 3-oxo-(2S)-methylisocapryloyl-CoA + H+ + NADH  (mitochondria)
   Genes: HSD17B10 and HADHA and HADH

11943. MAR03530, EC 2.3.1.16, 1.1.1.211
   3-oxo-(2S)-methylisocapryloyl-CoA + CoA => 4-methyl-pentanoyl-CoA + propanoyl-CoA  (mitochondria)
   Genes: HADHA and HADHB and ACAA2

11944. MAR03531_EXP_1, EC 1.3.8.7, 1.3.8.8
   4-methyl-pentanoyl-CoA + FAD => 4-methyl-trans-2-pentenoyl-CoA + FADH2  (mitochondria)
   Genes: ACADL

11945. MAR03532, EC 4.2.1.17
   4-methyl-trans-2-pentenoyl-CoA + H2O => 3(S)-hydroxy-4-methyl-pentanoyl-CoA  (mitochondria)
   Genes: ECHS1

11946. MAR03533, EC 1.1.1.35, 1.1.1.211
   3(S)-hydroxy-4-methyl-pentanoyl-CoA + NAD+ => 3-oxo-4-methyl-pentanoyl-CoA + H+ + NADH  (mitochondria)
   Genes: HSD17B10 and HADHA and HADH

11947. MAR03534, EC 2.3.1.16, 1.1.1.211
   3-oxo-4-methyl-pentanoyl-CoA + CoA => acetyl-CoA + isobutyryl-CoA  (mitochondria)
   Genes: HADHA and HADHB and ACAA2

11948. MAR03531_EXP_2, EC 1.3.8.7, 1.3.8.8
   4-methyl-pentanoyl-CoA + FAD => 4-methyl-trans-2-pentenoyl-CoA + FADH2  (mitochondria)
   Genes: ACADM

11949. MAR03528_EXP_2, EC 4.2.1.17
   2,6-dimethyl-trans-2-heptenoyl-CoA + H2O => 3(S)-hydroxy-2(S),6-dimethyl-heptanoyl-CoA  (mitochondria)
   Genes: ECHS1

11950. MAR03527_EXP_2, EC 1.3.8.7, 1.3.8.8
   2(S),6-dimethyl-heptanoyl-CoA + FAD => 2,6-dimethyl-trans-2-heptenoyl-CoA + FADH2  (mitochondria)
   Genes: ACADM

11951. MAR08417
   2(S),6-dimethyl-heptanoyl-CoA + L-carnitine => 2,6-dimethylheptanoyl-carnitine + CoA  (mitochondria)

11952. (reversible)
   2,6-dimethylheptanoyl-carnitine + CoA => 2(S),6-dimethyl-heptanoyl-CoA + L-carnitine  (mitochondria)

11953. Transport of 11-Octadecenoyl Carnitine into the Mitochondrial Matrix (reversible)
   L-carnitine + 11-Octadecenoyl Coenzyme A => CoA + 11-Octadecenoyl Carnitine  (mitochondria)
   Genes: CPT2

11954. Transport of 11-Octadecenoyl Carnitine into the Mitochondrial Matrix
   CoA + 11-Octadecenoyl Carnitine => L-carnitine + 11-Octadecenoyl Coenzyme A  (mitochondria)
   Genes: CPT2

11955. Transport of Octadecenoyl Coenzyme A into Mitochondrial Matrix (reversible)
   L-carnitine + Octadecenoyl Coenzyme A => CoA + Octadecenoyl Carnitine (Hypothetical, Position Of Double Bond Unknown)  (mitochondria)
   Genes: CPT2

11956. Transport of Octadecenoyl Coenzyme A into Mitochondrial Matrix
   CoA + Octadecenoyl Carnitine (Hypothetical, Position Of Double Bond Unknown) => L-carnitine + Octadecenoyl Coenzyme A  (mitochondria)
   Genes: CPT2

11957. Fatty Acid Beta Oxidation (C18:1->C18:1Oh), Mitochondrial
   FAD + H2O + Octadecenoyl Coenzyme A => FADH2 + 3-Hydroxyoctadecenoyl Coenzyme A  (mitochondria)
   Genes: ACADVL and HADHA

11958. Beta Oxidation Fatty Acid, EC 4.2.1.74
   5 CoA + 4 FAD + 5 H2O + 5 NAD+ + 11-Octadecenoyl Coenzyme A => 5 acetyl-CoA + 4 FADH2 + 5 H+ + 5 NADH + octanoyl-CoA  (mitochondria)
   Genes: ACADM

11959. Beta Oxidation Fatty Acid, EC 4.2.1.74
   5 CoA + 4 FAD + 5 H2O + 5 NAD+ + 11-Octadecenoyl Coenzyme A => 5 acetyl-CoA + 4 FADH2 + 5 H+ + 5 NADH + octanoyl-CoA  (mitochondria)
   Genes: ACADS

11960. Fatty Acid Beta Oxidation (C18:1->C16:1), Mitochondrial
   CoA + FAD + H2O + NAD+ + 11-Octadecenoyl Coenzyme A => acetyl-CoA + FADH2 + H+ + NADH + palmitoleoyl-CoA  (mitochondria)
   Genes: ACADVL and HADHA and HADHB

11961. MAR03523_EXP_2, EC 4.2.1.17
   4(R),8-dimethyl-trans-2-nonenoyl-CoA + H2O => 3(S)-hydroxy-4(R),8-dimethyl-nonanoyl-CoA  (mitochondria)
   Genes: ECHS1

11962. MAR03522_EXP_2, EC 1.3.8.7, 1.3.8.8
   4(R),8-dimethyl-nonanoyl-CoA + FAD => 4(R),8-dimethyl-trans-2-nonenoyl-CoA + FADH2  (mitochondria)
   Genes: ACADM

11963. Fatty Acid Beta Oxidation (C18:3->C16:3), Mitochondrial
   CoA + FAD + H2O + linolenoyl-CoA + NAD+ => acetyl-CoA + FADH2 + H+ + NADH + 7,10,13-Hexadecatrienoyl Coenzyme A  (mitochondria)
   Genes: ACADVL and HADHA and HADHB

11964. Fatty Acid Beta Oxidation (C16:3->C14:3), Mitochondrial
   CoA + FAD + H2O + NAD+ + 7,10,13-Hexadecatrienoyl Coenzyme A => acetyl-CoA + FADH2 + H+ + NADH + 5,8,11-Tetradecatrienoyl Coenzyme A  (mitochondria)
   Genes: ACADVL and HADHA and HADHB

11965. Hydrolysis of 7, 10, 13-Hexadecatrienoylcoa to 7, 10, 13-Hexadecatrienoic Acid, EC 3.1.2.2
   H2O + 7,10,13-Hexadecatrienoyl Coenzyme A => CoA + H+ + (Z,Z,Z)-7,10,13-Hexadecatrienoic Acid  (mitochondria)
   Genes: ACOT7

11966. Hydrolysis of 7, 10, 13-Hexadecatrienoylcoa to 7, 10, 13-Hexadecatrienoic Acid, EC 3.1.2.2
   H2O + 7,10,13-Hexadecatrienoyl Coenzyme A => CoA + H+ + (Z,Z,Z)-7,10,13-Hexadecatrienoic Acid  (mitochondria)
   Genes: ACOT8

11967. Hydrolysis of 7, 10, 13-Hexadecatrienoylcoa to 7, 10, 13-Hexadecatrienoic Acid, EC 3.1.2.2
   H2O + 7,10,13-Hexadecatrienoyl Coenzyme A => CoA + H+ + (Z,Z,Z)-7,10,13-Hexadecatrienoic Acid  (mitochondria)
   Genes: ACOT13

11968. Hydrolysis of 7, 10, 13-Hexadecatrienoylcoa to 7, 10, 13-Hexadecatrienoic Acid, EC 3.1.2.2
   H2O + 7,10,13-Hexadecatrienoyl Coenzyme A => CoA + H+ + (Z,Z,Z)-7,10,13-Hexadecatrienoic Acid  (mitochondria)
   Genes: ACOT2

11969. L-asparagine amidohydrolase, EC 3.4.19.5
   asparagine + H2O => aspartate + H+ + NH3  (mitochondria)
   Genes: ASRGL1

11970. L-asparagine amidohydrolase, EC 3.4.19.5
   asparagine + H2O => aspartate + H+ + NH3  (mitochondria)
   Genes: ASPG

11971. N6-(L-1,3-Dicarboxypropyl)-L-lysine:NAD+ oxidoreductase, EC 1.5.1.9
   H2O + NAD+ + saccharopine => 2-aminoadipate 6-semialdehyde + glutamate + H+ + NADH  (mitochondria)
   Genes: SCCPDH

11972. N6-(L-1,3-Dicarboxypropyl)-L-lysine:NADP+ oxidoreductase, EC 1.5.1.10
   H2O + NADP+ + saccharopine => 2-aminoadipate 6-semialdehyde + glutamate + H+ + NADPH  (mitochondria)
   Genes: AASS

11973. glutaryl-CoA:electron-transfer flavoprotein 2,3-oxidoreductase (decarboxylating), EC 1.3.8.6
   FAD + glutaryl-CoA + H+ => CO2 + crotonyl-CoA + FADH2  (mitochondria)
   Genes: GCDH

11974. Acyl Coenzyme A Dehydrogenase for Glutaryl Coenzyme A, Forming Trans-Delta-2-Glutaryl Coenzyme A
   FAD + glutaryl-CoA => FADH2 + Trans-Delta-2-Glutaryl Coenzyme A  (mitochondria)

11975. Acyl Coenzyme A Dehydrogenase for Glutaryl Coenzyme A, Forming 3-Hydroxy-Glutaryl Coenzyme A
   H2O + Trans-Delta-2-Glutaryl Coenzyme A => 3-Hydroxy-Glutaryl Coenzyme A  (mitochondria)
   Genes: AUH

11976. Formation of 3-Hydroxy-Glutarate
   H2O + 3-Hydroxy-Glutaryl Coenzyme A => CoA + H+ + 3-Hydroxy-Glutarate  (mitochondria)

11977. Formation of Glutaconyl Coenzyme A
   FAD + glutaryl-CoA => FADH2 + Glutaconyl Coenzyme A  (mitochondria)

11978. Formation of Glutaconic Acid
   H2O + Glutaconyl Coenzyme A => CoA + H+ + Glutaconate  (mitochondria)

11979. Dihydrolipoamide:NAD+ oxidoreductase, EC 1.8.1.4, 2.1.2.10
   H+ + lipoamide + NADH => dihydrolipoamide + NAD+  (mitochondria)
   Genes: DLD

11980. Acetate:CoA ligase (AMP-forming), EC 6.2.1.1
   acetate + ATP + CoA => acetyl-CoA + AMP + PPi  (mitochondria)
   Genes: ACSS1

11981. MAR03860
   H+ + L-2-amino-3-oxobutanoic acid => aminoacetone + CO2  (mitochondria)

11982. MAR03284_EXP_1, EC 1.3.8.7, 1.3.8.8, 1.3.8.9, 1.3.99.-
   cis,cis-myristo-5,8-dienoyl-CoA + FAD => FADH2 + trans-2-cis,cis-5,8-tetradecatrienoyl-CoA  (mitochondria)
   Genes: ACADVL

11983. Dodecenoyl Coenzyme A Isomerase, EC 5.3.3.8
   trans-2-cis,cis-5,8-tetradecatrienoyl-CoA => (3E,5Z,8Z)-Tetradecatrienoyl Coenzyme A  (mitochondria)
   Genes: ECI1

11984. Dodecenoyl Coenzyme A Isomerase (reversible), EC 5.3.3.8
   (3E,5Z,8Z)-Tetradecatrienoyl Coenzyme A => trans-2-cis,cis-5,8-tetradecatrienoyl-CoA  (mitochondria)
   Genes: ECI2

11985. Dodecenoyl Coenzyme A Isomerase, EC 5.3.3.8
   trans-2-cis,cis-5,8-tetradecatrienoyl-CoA => (3E,5Z,8Z)-Tetradecatrienoyl Coenzyme A  (mitochondria)
   Genes: ECI2

11986. MAR03376, EC 2.3.1.16
   (3E,5Z,8Z)-Tetradecatrienoyl Coenzyme A => Trans-2-Cis,Cis-4,8-Tetradecatrienoyl Coenzyme A  (mitochondria)
   Genes: ECH1

11987. 2,4-Dienoyl Coenzyme A Reductase (NADPH), EC 1.3.1.34
   H+ + NADPH + Trans-2-Cis,Cis-4,8-Tetradecatrienoyl Coenzyme A => NADP+ + Trans-3-Cis-8-Tetradecadienoyl Coenzyme A  (mitochondria)
   Genes: DECR1

11988. Dodecenoyl Coenzyme A Isomerase (reversible), EC 5.3.3.8
   Trans-3-Cis-8-Tetradecadienoyl Coenzyme A => Trans-2-Cis-8-Tetradecadienoyl Coenzyme A  (mitochondria)
   Genes: ECI2

11989. Enoyl Coenzyme A Hydratase, EC 4.2.1.17
   H2O + Trans-2-Cis-8-Tetradecadienoyl Coenzyme A => (3S)-3-Hydroxy-Cis-8-Tetradecenoyl Coenzyme A  (mitochondria)
   Genes: HADHB

11990. 3-Hydroxyacyl Coenzyme A Dehydrogenase, EC 1.1.1.35
   NAD+ + (3S)-3-Hydroxy-Cis-8-Tetradecenoyl Coenzyme A => H+ + NADH + 3-Oxo-Cis-8-Tetradecenoyl Coenzyme A  (mitochondria)
   Genes: HSD17B10

11991. Acetyl Coenzyme A C-Acyltransferase, EC 2.3.1.16
   CoA + 3-Oxo-Cis-8-Tetradecenoyl Coenzyme A => acetyl-CoA + Cis-6-Dodecenoyl Coenzyme A  (mitochondria)
   Genes: ACAA2

11992. Acyl Coenzyme A Oxidase, EC 1.3.3.6
   O2 + Cis-6-Dodecenoyl Coenzyme A => H2O2 + trans,cis-lauro-2,6-dienoyl-CoA  (mitochondria)
   Genes: ACOX1